# Nitrogen cycle - Planococcus antarcticus
KEGG pathway pana01310
Organism: Planococcus antarcticus (Prokaryotes > Bacteria > Bacilli > Planococcus)
Projected from a reference pathway through KEGG orthologs, so not all of it need apply to this organism.
Class: Pathway map

[Dissimilatory nitrate reduction, nitrate => ammonia (module M00530, partly present)]
(1) Nitrate => Nitrite. Nitrite + Acceptor + H2O <=> Nitrate + Reduced acceptor (R00798, EC 1.7.99.-). Catalysed by nitrate reductase / nitrite oxidoreductase, alpha subunit: BBH88_09990; nitrate reductase / nitrite oxidoreductase, beta subunit: BBH88_09995; nitrate reductase gamma subunit: BBH88_10005. Alternatively: Nitrate + Hydroquinone <=> Nitrite + Quinone + H2O (R09497, EC 1.7.5.1). Catalysed by nitrate reductase / nitrite oxidoreductase, alpha subunit: BBH88_09990; nitrate reductase / nitrite oxidoreductase, beta subunit: BBH88_09995; nitrate reductase gamma subunit: BBH88_10005.
(2) Nitrite => Ammonia. Reaction R00787 or R05712. No gene is listed for this step.
